Methane metabolism in Aspergillus oryzae (strain ATCC 42149 / RIB 40)
Subsystem of Path2Models BMID000000141108, a genome-scale metabolic model of Aspergillus oryzae (strain ATCC 42149 / RIB 40). It holds 24 reactions and 38 genes.
The model assigns no subsystems; reactions are grouped by the KEGG pathway of their KEGG reaction, so a group may be only a fragment of its pathway. Arrows are two-way because the pipeline did not curate directions.

1. D-fructose-1,6-bisphosphate D-glyceraldehyde-3-phosphate-lyase (glycerone-phosphate-forming), EC 4.1.2.13
   D-fructofuranose 1,6-bisphosphate(4-) <=> D-glyceraldehyde 3-phosphate + glycerone phosphate  (intracellular)
   Genes: AOR_1_1284154 or AOR_1_852024

2. ATP:glycerone phosphotransferase, EC 2.7.1.29
   H(+) + ADP + glycerone phosphate <=> ATP + glycerone  (intracellular)
   Genes: AOR_1_700094

3. ATP:D-fructose-6-phosphate 1-phosphotransferase, EC 2.7.1.11
   H(+) + D-fructofuranose 1,6-bisphosphate(4-) + ADP <=> ATP + beta-D-fructofuranose 6-phosphate(2-)  (intracellular)
   Genes: AOR_1_2444154 or AOR_1_724024 or AOR_1_1940154

4. D-Fructose-1,6-bisphosphate 1-phosphohydrolase, EC 3.1.3.11
   H2O + D-fructofuranose 1,6-bisphosphate(4-) <=> beta-D-fructofuranose 6-phosphate(2-) + phosphate  (intracellular)
   Genes: AOR_1_1940154 or AOR_1_2444154 or AOR_1_724024

5. Acetate:CoA ligase (AMP-forming), EC 6.2.1.1
   diphosphate(3-) + AMP + acetyl-CoA(4-) <=> CoA + acetate + ATP  (intracellular)
   Genes: AOR_1_1980154

6. ATP:acetate phosphotransferase, EC 2.7.2.1, 2.7.2.15
   acetyl phosphate(2-) + ADP <=> acetate + ATP  (intracellular)
   Genes: AOR_1_1096154

7. 3-Phosphoserine:2-oxoglutarate aminotransferase, EC 2.6.1.52
   2-oxoglutarate + O-phospho-L-serine <=> 3-phospho-hydroxypyruvate + L-glutamate  (intracellular)
   Genes: AOR_1_172144

8. 3-Phospho-D-glycerate:NAD+ 2-oxidoreductase, EC 1.1.1.95
   H(+) + NADH(2-) + 3-phospho-hydroxypyruvate <=> 3-phospho-D-glycerate + NAD(+)  (intracellular)
   Genes: AOR_1_1206184

9. 2-Phospho-D-glycerate 2,3-phosphomutase, EC 5.4.2.1, 5.4.2.4
   3-phospho-D-glycerate <=> 2-phospho-D-glycerate  (intracellular)
   Genes: AOR_1_2256174 or AOR_1_244094 or AOR_1_266054

10. 2-phospho-D-glycerate hydro-lyase (phosphoenolpyruvate-forming), EC 4.2.1.11
   H2O + phosphoenolpyruvate <=> 2-phospho-D-glycerate  (intracellular)
   Genes: AOR_1_96154

11. (S)-malate:NAD+ oxidoreductase, EC 1.1.1.299, 1.1.1.37, 1.1.1.38
   H(+) + NADH(2-) + oxaloacetate <=> NAD(+) + (S)-malate  (intracellular)
   Genes: AOR_1_26114 or AOR_1_766174

12. Formate:NAD+ oxidoreductase, EC 1.2.1.2
   formate + NAD(+) <=> NADH(2-) + CO(2)  (intracellular)
   Genes: AOR_1_86114 or AOR_1_968024

13. pyruvate:ferredoxin 2-oxidoreductase (CoA-acetylating), EC 1.2.7.-, 1.2.7.1
   H(+) + CO(2) + reduced ferredoxin + acetyl-CoA(4-) <=> CoA + oxidized ferredoxin + pyruvate  (intracellular)
   Genes: AOR_1_148104 or AOR_1_1668194 or AOR_1_496154 or AOR_1_760174 or AOR_1_822054

14. ATP:pyruvate,water phosphotransferase, EC 2.7.9.2
   H2O + pyruvate + ATP <=> 2 H(+) + AMP + phosphoenolpyruvate + phosphate  (intracellular)
   Genes: AOR_1_2706174

15. phosphate:oxaloacetate carboxy-lyase (adding phosphate;phosphoenolpyruvate-forming), EC 4.1.1.31
   H(+) + oxaloacetate + phosphate <=> CO(2) + H2O + phosphoenolpyruvate  (intracellular)
   Genes: AOR_1_300154

16. S-(hydroxymethyl)glutathione dehydrogenase, EC 1.-.-.-, 1.1.1.284
   H(+) + NADH(2-) + S-formylglutathionate(1-) <=> S-(hydroxymethyl)glutathione(1-) + NAD(+)  (intracellular)
   Genes: AOR_1_686114

17. methanol:NAD+ oxidoreductase, EC 1.1.1.244
   H(+) + NADH(2-) + formaldehyde <=> methanol + NAD(+)  (intracellular)
   Genes: AOR_1_1132094 or AOR_1_114094 or AOR_1_1214024 or AOR_1_298114 or AOR_1_650154 or AOR_1_686084 or AOR_1_918054

18. Methanol:oxygen oxidereductase, EC 1.1.3.13
   hydrogen peroxide + formaldehyde <=> methanol + dioxygen  (intracellular)
   Genes: AOR_1_1132094 or AOR_1_114094 or AOR_1_1214024 or AOR_1_298114 or AOR_1_650154 or AOR_1_686084 or AOR_1_918054

19. methanol:ferricytochrome-c oxidoreductase, EC 1.1.2.7
   2 H(+) + 2 ferrocytochrome c + formaldehyde <=> methanol + 2 ferricytochrome c  (intracellular)
   Genes: AOR_1_1132094 or AOR_1_114094 or AOR_1_1214024 or AOR_1_298114 or AOR_1_650154 or AOR_1_686084 or AOR_1_918054

20. O-phospho-L-serine phosphohydrolase, EC 3.1.3.2, 3.1.3.26, 3.1.3.3, 3.1.3.8
   H2O + O-phospho-L-serine <=> L-serine + phosphate  (intracellular)
   Genes: AOR_1_610084

21. L-Serine:glyoxylate aminotransferase, EC 2.6.1.45
   L-serine + glyoxylate <=> glycine + 3-hydroxypyruvate  (intracellular)
   Genes: AOR_1_1620194 or AOR_1_2260174

22. 5,10-Methylenetetrahydrofolate:glycine hydroxymethyltransferase, EC 2.1.2.1
   (6R)-5,10-methylenetetrahydrofolate + H2O + glycine <=> L-serine + (6S)-5,6,7,8-tetrahydrofolate  (intracellular)
   Genes: AOR_1_2260174 or AOR_1_562074

23. 5,10-methylenetetrahydromethanopterin:glycine hydroxymethyltransferase, EC 2.1.2.-, 2.1.2.1
   H2O + glycine + 5,10-methylenetetrahydromethanopterin(3-) <=> L-serine + 5,6,7,8-tetrahydromethanopterin(3-)  (intracellular)
   Genes: AOR_1_2260174

24. S-Formylglutathione hydrolase, EC 3.1.2.12
   H2O + S-formylglutathionate(1-) <=> H(+) + formate + glutathione  (intracellular)
   Genes: AOR_1_496174